One subsystem of 1196166.3 (emmamglass/PATHGENN), a genome-scale metabolic model of Listeria monocytogenes serotype 1/2a str. 10-0813: 8 reactions and 10 genes.
The model file names no subsystems; reactions are grouped by the subsystem or pathway that their identifiers have in BiGG, VMH, KEGG or MetaCyc, so a group may be only a fragment of its pathway.
The model names genes by KEGG entries, such as lmt:LMRG_02279. These are probably homologs, not this organism's own genes.

1. Udp-N-Acetylmuramoyl-L-Alanyl-D-Glutamyl-L-Lysine:Alanyl-D-Alanine Ligase (Adp-Forming), EC 6.3.2.10
   UDP-N-acetylmuramoyl-L-alanyl-D-glutamyl-L-lysine + ATP + Ala-Ala <=> UDP-N-acetylmuramoyl-L-alanyl-D-glutamyl-L-lysyl-D-alanyl-D-alanine + ADP + Phosphate + H+  (cytosol)
   Genes: lmt:LMRG_02279 or halk:CUU95_12670 or kim:G3T16_04170 or dsf:UWK_01734 or hmo:HM1_1592

2. Undecaprenyl-diphosphate phosphohydrolase, EC 3.6.1.27
   Bactoprenyl diphosphate + H2O => Phosphate + 2 H+ + Undecaprenylphosphate  (cytosol)
   Genes: lmt:LMRG_01166 or lmn:LM5578_1770

3. Udpmurac(Oyl-L-Ala-D-Gamma-Glu-L-Lys-D-Ala-D-Ala):Undecaprenyl-Phosphate Phospho-N-Acetylmuramoyl-Pentapeptide-Transferase, EC 2.7.8.13
   UDPMurAc(oyl-L-Ala-D-gamma-Glu-L-Lys-D-Ala-D-Ala) + Undecaprenylphosphate <=> MurAc(oyl-L-Ala-D-gamma-Glu-L-Lys-D-Ala-D-Ala)-diphospho- undecaprenol + UMP  (cytosol)
   Genes: lmo:lmo2037

4. Udp-N-Acetylmuramoyl-L-Alanyl-Gamma-D-Glutamyl-Meso-2,6-Diaminopimeloyl-D-Alanyl-D-Alanine:Undecaprenyl-Phosphate Phospho-N-Acetylmuramoyl-Pentapeptide-Transferase, EC 2.7.8.13
   Undecaprenylphosphate + UDP-N-acetylmuramoyl-L-alanyl-D-glutamyl-6-carboxy-L-lysyl-D-alanyl- D-alanine <=> Undecaprenyl-diphospho-N-acetylmuramoyl-L-alanyl-D-glutamyl-meso-2-6-diaminopimeloyl-D-alanyl-D-alanine + UMP  (cytosol)
   Genes: lmo:lmo2037

5. Udp-N-Acetyl-D-Glucosamine:Undecaprenyl-Diphospho-N-Acetylmuramoyl-L-Alanyl-Gamma-D-Glutamyl-Meso-2,6-Diaminopimeloyl-D-Alanyl-D-Alanine 4-Beta-N-Acetylglucosaminlytransferase, EC 2.4.1.227
   Undecaprenyl-diphospho-N-acetylmuramoyl-L-alanyl-D-glutamyl-meso-2-6-diaminopimeloyl-D-alanyl-D-alanine + UDP-N-acetylglucosamine <=> Undecaprenyl-diphospho-N-acetylmuramoyl--N-acetylglucosamine-L-ala-D-glu-meso-2-6-diaminopimeloyl-D-ala-D-ala + UDP  (cytosol)
   Genes: lmo:lmo2035 or lxy:O159_16300

6. Udp-N-Acetyl-D-Glucosamine:N-Acetyl-Alpha-D-Muramyl(Oyl-L-Ala-Gamma-D-Glu-L-Lys-D-Ala-D-Ala)-Diphosphoundecaprenol 4-Beta-N-Acetylglucosaminlytransferase, EC 2.4.1.227
   UDP-N-acetylglucosamine + MurAc(oyl-L-Ala-D-gamma-Glu-L-Lys-D-Ala-D-Ala)-diphospho- undecaprenol <=> Undecaprenyl-diphospho-N-acetylmuramoyl-(N-acetylglucosamine)-L-alanyl-gamma-D-glutamyl-L-lysyl-D-alanyl-D-alanine + UDP  (cytosol)
   Genes: lmo:lmo2035 or lxy:O159_16300

7. UDP-N-acetylmuramoyl-L-alanyl-D-glutamate:L-lysine ligase, EC 6.3.2.7
   ATP + L-Lysine + UDP-N-acetylmuramoyl-L-alanyl-D-glutamate => UDP-N-acetylmuramoyl-L-alanyl-gamma-D-glutamyl-L-lysine + ADP + Phosphate + H+  (cytosol)

8. UDP-N-acetylmuramoyl-L-alanyl-D-glutamyl-L-lysine:alanyl-D-alanine, EC 6.3.2.10
   ATP + Ala-Ala + UDP-N-acetylmuramoyl-L-alanyl-gamma-D-glutamyl-L-lysine => UDPMurAc(oyl-L-Ala-D-gamma-Glu-L-Lys-D-Ala-D-Ala) + ADP + Phosphate + H+  (cytosol)

Genes: lmt:LMRG_02279, halk:CUU95_12670, kim:G3T16_04170, dsf:UWK_01734, hmo:HM1_1592, lmo:lmo2037, lmo:lmo2035, lxy:O159_16300, lmt:LMRG_01166, lmn:LM5578_1770

Subsystem: Peptidoglycan biosynthesis